TRUNC_070 (petemeng/metagenomics-best-practices): L-asparagine biosynthesis III (tRNA-dependent)
Organism: an organism or community that the file does not name
3 reactions and 3 genes.

reaction | equation | compartment | EC | gene rule | PMID
L-Aspartate ammonia-lyase | L-Aspartate => NH3 + Fumarate | cytosol | 4.3.1.1 | TRUNC_070__k141_21507_65 or TRUNC_070__k141_22112_12 | -
L-Aspartate:tRNAAsn ligase (AMP-forming) | ATP + L-Aspartate + tRNA(Asn) => H+ + AMP + PPi + Asp-tRNA(Asn) | cytosol | 6.1.1.23 | TRUNC_070__k141_56029_21 | -
L-Aspartate:tRNA(Asp) ligase (AMP-forming) | ATP + L-Aspartate + tRNA(Asp) <=> H+ + AMP + PPi + L-Aspartyl-tRNA(Asp) | cytosol | 6.1.1.23 | TRUNC_070__k141_56029_21 | -